Pyruvate metabolism in Salmonella enterica subsp enterica serovar Enteritidis str 648903 1 6
Subsystem of AGORA2 Salmonella enterica subsp enterica serovar Enteritidis str 648903 1 6, a genome-scale metabolic model of Salmonella enterica subsp enterica serovar Enteritidis str 648903 1 6, version 2.01. It holds 33 reactions and 63 genes.

- H2O + S-(2-Hydroxyacyl)glutathione <=> 2-Hydroxy carboxylate + Reduced glutathione in the cytosol. S-(2-Hydroxyacyl)glutathione hydrolase, encoded by WP_000286124.1.
- Reduced glutathione + methylglyoxal => (R)-S-lactoylglutathionate(1-) in the cytosol. Lactoylglutathione Lyase (EC 4.4.1.5), encoded by SEEE0316_RS40040 or WP_001237787.1.
- H2O + (R)-S-lactoylglutathionate(1-) => Reduced glutathione + H+ + D-lactate in the cytosol. Hydroxyacylglutathione Hydrolase (EC 3.1.2.6), encoded by (SEEE0316_RS46655 or WP_001052774.1) or WP_000286124.1.
- 2 Ferricytochrome c + D-lactate => 2 Ferrocytochrome C + 2 H+ + Pyruvate in the cytosol. D-Lactate dehydrogenase irreversible (EC 1.1.2.4, 1.1.2.5), encoded by SEEE0316_RS38735 or SEEE0316_RS31270 or WP_000095232.1.
- 2-Oxobutanoate + H+ + Pyruvate => (S)-2-Aceto-2-hydroxybutanoate + CO2 in the cytosol. 2-aceto-2-hydroxybutanoate synthase (EC 2.2.1.6), encoded by WP_000168439.1.
- Acetylenedicarboxylate + H2O + H+ <=> CO2 + Pyruvate in the cytosol. acetylenedicarboxylate carboxy-lyase (pyruvate-forming), encoded by WP_001173257.1.
- D-lactate + NAD+ <=> H+ + NADH + Pyruvate in the cytosol. D-Lactate Dehydrogenase (EC 1.1.1.28), encoded by (SEEE0316_RS31270 or WP_000095232.1 or SEEE0316_RS38735) or (WP_000095232.1 or SEEE0316_RS31270 or SEEE0316_RS38735).
- CoA + Pyruvate => Acetyl-CoA + Formate in the cytosol. pyruvate formate lyase (EC 2.3.1.54), encoded by (SEEE0316_RS26360 or SEEE0316_RS40450 or SEEE0316_RS27855 or SEEE0316_RS36630) or (SEEE0316_RS40455 or SEEE0316_RS26370 or SEEE0316_RS27850).
- Acetaldehyde + CoA + NAD+ <=> Acetyl-CoA + H+ + NADH in the cytosol. acetaldehyde dehydrogenase (acetylating) (EC 1.2.1.10), encoded by SEEE0316_RS37450 or SEEE0316_RS44460.
- Acetyl-CoA + Carboxybiotin-carboxyl-carrier protein => Holocarboxylase (biotin covalent bound to Lys residue of apoC) + Malonyl-CoA in the cytosol. Acetyl-CoA:carbon-dioxide ligase (ADP-forming) (EC 6.4.1.2), encoded by SEEE0316_RS28640 and SEEE0316_RS30000.
- Acetyl-CoA + CO2 + Reduced ferredoxin <=> CoA + Oxidized ferredoxin + H+ + Pyruvate in the cytosol. Pyruvate-flavodoxin oxidoreductase (EC 1.2.7.-) (EC 1.2.7.1), encoded by SEEE0316_RS38750.
- H2O + Pyruvate + Ubiquinone-8 => Acetate + CO2 + Ubiquinol-8 in the cytosol. pyruvate oxidase (EC 1.2.2.2), encoded by SEEE0316_RS40720.
- Acetate + ATP <=> Acetyl phosphate + ADP in the cytosol. acetate kinase (EC 2.7.2.1), encoded by (SEEE0316_RS36635 or WP_000095689.1 or SEEE0316_RS28790) or (SEEE0316_RS36635 or WP_000120647.1).
- Acetyl phosphate + H2O => Acetate + H+ + phosphate in the cytosol. acylphosphatase (2) (EC 3.6.1.7), encoded by SEEE0316_RS28530.
- Acetate + Diphosphate => Acetyl phosphate + phosphate in the cytosol. Pyrophosphate:acetate phosphotransferase, encoded by SEEE0316_RS45650 or WP_000855344.1 or WP_000428751.1 or SEEE0316_RS42415.
- Acetyl-CoA + phosphate <=> Acetyl phosphate + CoA in the cytosol. phosphotransacetylase (EC 2.3.1.8), encoded by WP_000582935.1 or WP_000086692.1 or SEEE0316_RS28785.
- H+ + O2 + phosphate + Pyruvate => Acetyl phosphate + CO2 + Hydrogen peroxide in the cytosol. pyruvate oxidase (EC 1.2.3.3), encoded by WP_000815308.1.
- D-lactate + Ubiquinone-8 => Pyruvate + Ubiquinol-8 in the cytosol. D-lactate dehydrogenase (EC 1.1.2.4), encoded by SEEE0316_RS38735 or WP_000095232.1 or SEEE0316_RS31270.
- (3S)-citramalyl-CoA(5-) <=> H2O + itaconyl-CoA(5-) in the cytosol. L-Citramalyl-CoA hydro-lyase, encoded by SEEE0316_RS33185.
- Aminoacetaldehyde + H2O + NAD+ <=> Glycine + 2 H+ + NADH in the cytosol. aldehyde dehydrogenase (aminoacetaldehyde, nad[c]) (EC 1.2.1.3), encoded by SEEE0316_RS36080 or WP_001097684.1 or WP_000183988.1 or WP_001286397.1.
- (R)-Acetoin <=> (S)-Acetoin in the cytosol. (R)-Acetoin racemase, encoded by WP_000816284.1 or SEEE0316_RS28035 or SEEE0316_RS40975.
- CO2 + NADH + Succinyl-CoA => 2-Oxoglutarate + CoA + NAD+ in the cytosol. 2-Oxogluterate synthase (EC 1.2.4.2, 1.8.1.4, 2.3.1.61), encoded by SEEE0316_RS33365.
- D-Glyceraldehyde + H+ + NADH <=> Glycerol + NAD+ in the cytosol. alcohol dehydrogenase (glycerol) (EC 1.1.1.1), encoded by WP_000645184.1 or SEEE0316_RS44460 or SEEE0316_RS42505 or WP_000864924.1 or WP_000152558.1 or SEEE0316_RS46775.
- enol-Oxaloacetate <=> Acetylenedicarboxylate + H2O in the cytosol. 2-Hydroxyethylenedicarboxylate hydro-lyase, encoded by WP_001173257.1.
- H2O + (S)-lactaldehyde + NAD+ => 2 H+ + L-lactate + NADH in the cytosol. Lactaldehyde Dehydrogenase (EC 1.2.1.22), encoded by SEEE0316_RS33010 or SEEE0316_RS28215.
- L-lactate => Acetaldehyde + Formate in the cytosol. S lactate acetaldehyde lyase formate forming, encoded by SEEE0316_RS34275.
- 2 Ferricytochrome c + L-lactate => 2 Ferrocytochrome C + 2 H+ + Pyruvate in the cytosol. L-Lactate dehydrogenase, irreversible, encoded by SEEE0316_RS37710.
- L-lactate + Ubiquinone-8 => Pyruvate + Ubiquinol-8 in the cytosol. L-Lactate dehydrogenase (ubiquinone) (EC 1.1.2.3), encoded by SEEE0316_RS37710.
- L-lactate + Menaquinone 8 => Menaquinol 8 + Pyruvate in the cytosol. L-Lactate dehydrogenase (menaquinone) (EC 1.1.2.3), encoded by SEEE0316_RS37710.
- glycolaldehyde + H+ + NADH <=> 1,2-Ethanediol + NAD+ in the cytosol. Lactaldehyde reductase (glycolaldehyde), encoded by WP_000009264.1 or SEEE0316_RS35315 or WP_000013564.1.
- L-malate + NADP+ => CO2 + NADPH + Pyruvate in the cytosol. Malic Enzyme (NADP) (EC 1.1.1.40), encoded by SEEE0316_RS37490 or WP_000344299.1.
- Dihydroxyacetone phosphate => methylglyoxal + phosphate in the cytosol. Methylglyoxal Synthase (EC 4.2.3.3), encoded by WP_000424187.1 or SEEE0316_RS28565.
- CO2 + H2O + Phosphoenolpyruvate => H+ + Oxaloacetate + phosphate in the cytosol. phosphoenolpyruvate carboxylase (EC 4.1.1.31), encoded by WP_001005548.1 or SEEE0316_RS27830.